One subsystem of EctoFastaAA_SEED_model (natJimenez/eukaryo_methods), a genome-scale metabolic model of an organism or community that the file does not name: 6 reactions and 13 genes.
The model file names no subsystems; reactions are grouped by the subsystem or pathway that their identifiers have in BiGG, VMH, KEGG or MetaCyc, so a group may be only a fragment of its pathway.

1. S malate NAD plus oxidoreductase decarboxylating m0, EC 1.1.1.38, 1.1.1.39
   NAD + L-Malate => NADH + CO2 + Pyruvate  (mitochondria_0)
   Genes: CBN77654.1 or CBJ32235.1 or CBN77656.1

2. (S)-Malate:NADP+ oxidoreductase(oxaloacetate-decarboxylating), EC 1.1.1.40
   NADP + L-Malate => NADPH + CO2 + Pyruvate  (stroma_0)
   Genes: CBN80095.1 or CBJ31337.1 or CBJ25596.1 or CBJ32859.1

3. ATP pyruvate phosphate phosphotransferase d0, EC 2.7.9.1
   ATP + Phosphate + Pyruvate => PPi + AMP + Phosphoenolpyruvate + 2 H+  (stroma_0)
   Genes: CBN76088.1 or CBN74442.1 or CBN78409.1

4. acetyl CoA glyoxylate C acetyltransferase thioester hydrolysing carboxymethyl forming, EC 2.3.3.9, 4.1.3.2
   H2O + Acetyl-CoA + Glyoxalate => CoA + H+ + L-Malate  (cytosol_0)
   Genes: CBN75377.1 or CBJ29917.1 or CBN77140.1

5. (S)-Malate:NADP+ oxidoreductase(oxaloacetate-decarboxylating), EC 1.1.1.40
   NADP + L-Malate => NADPH + CO2 + Pyruvate  (cytosol_0)
   Genes: CBN80095.1 or CBJ31337.1 or CBJ25596.1 or CBJ32859.1

6. ATP:pyruvate,water phosphotransferase, EC 2.7.9.2
   H2O + ATP + Pyruvate => Phosphate + AMP + Phosphoenolpyruvate + 3 H+  (cytosol_0)
   Genes: unknown gene

Genes: CBN76088.1, CBN74442.1, CBN78409.1, CBN77654.1, CBJ32235.1, CBN77656.1, CBN80095.1, CBJ31337.1, CBJ25596.1, CBJ32859.1, CBN75377.1, CBJ29917.1, CBN77140.1

Subsystem: Pyruvate metabolism